One subsystem of output_pathwaytools_HS (PaulineGHG/aucomana), a genome-scale metabolic model of an organism or community that the file does not name: 3 reactions and 2 genes.

1. lipid A biosynthesis lauroyl acyltransferase
   a dodecanoyl-[acp] + α-Kdo-(2->4)-α-Kdo-(2->6)-lipid IVA (E. coli) => α-Kdo-(2->4)-α-Kdo-(2->6)-(lauroyl)-lipid IVA (E. coli) + a soluble [acyl-carrier protein]  (cytosol)
   Genes: CP000802_1_1171

2. lipid A biosynthesis (KDO)2-(lauroyl)-lipid IVA acyltransferase
   a myristoyl-[acp] + α-Kdo-(2->4)-α-Kdo-(2->6)-(lauroyl)-lipid IVA (E. coli) => α-D-Kdo-(2→4)-α-D-Kdo-(2→6)-lipid A (E. coli) + a soluble [acyl-carrier protein]  (cytosol)
   Genes: CP000802_1_1942

3. lipid A biosynthesis (KDO)2-(lauroyl)-lipid IVA acyltransferase
   a myristoyl-[acp] + Kdo2-(palmitoleoyl)-lipid IVA => (Kdo)2-lipid A, cold adapted + a soluble [acyl-carrier protein]  (cytosol)
   Genes: CP000802_1_1942

Subsystem: superpathway of (Kdo)2-lipid A biosynthesis